Butanoate metabolism in Pseudomonas aeruginosa NCGM2.S1
Subsystem of AGORA 1.03 Pseudomonas aeruginosa NCGM2.S1, a genome-scale metabolic model of Pseudomonas aeruginosa NCGM2.S1. It holds 13 reactions and 23 genes.

- proton + trans-Hex-2-enoyl-CoA + Nicotinamide adenine dinucleotide - reduced ⇌ Hexanoyl-CoA (n-C6:0CoA) + Nicotinamide adenine dinucleotide in the cytosol. acyl-CoA dehydrogenase (hexanoyl-CoA) (EC 1.3.1.44), encoded by 1089456.5.peg.3904 or 1089456.5.peg.1858 or 1089456.5.peg.2043 or 1089456.5.peg.3600 or 1089456.5.peg.2403 or 1089456.5.peg.3321.
- (R)-3-hydroxybutyrate + Nicotinamide adenine dinucleotide ⇌ acetoacetate + proton + Nicotinamide adenine dinucleotide - reduced in the cytosol. (R)-3-Hydroxybutanoate:NAD+ oxidoreductase (EC 1.1.1.30), encoded by 1089456.5.peg.2955.
- R R 2 3 Butanediol + Nicotinamide adenine dinucleotide ⇌ (R)-Acetoin + proton + Nicotinamide adenine dinucleotide - reduced in the cytosol. R R butanediol dehydrogenase (EC 1.1.1.4), encoded by 1089456.5.peg.5342.
- (R)-Acetoin + Coenzyme A + Nicotinamide adenine dinucleotide ⇌ acetaldehyde + Acetyl-CoA + proton + Nicotinamide adenine dinucleotide - reduced in the cytosol. acetoin dehydrogenase complex, encoded by 1089456.5.peg.5341 and 1089456.5.peg.5340 and 1089456.5.peg.5339.
- Acetyl-CoA + butyrate → acetate + Butanoyl-CoA in the cytosol. Acetyl-CoA:butyrate-CoA transferase (EC 2.8.3.8), no gene assigned.
- crotonoyl-CoA(4-) + proton + Nicotinamide adenine dinucleotide - reduced ⇌ Butanoyl-CoA + Nicotinamide adenine dinucleotide in the cytosol. acyl-CoA dehydrogenase (butanoyl-CoA) (EC 1.3.1.44, 1.3.1.9, 1.3.99.2), encoded by (1089456.5.peg.3904 or 1089456.5.peg.1858 or 1089456.5.peg.2043 or 1089456.5.peg.3600 or 1089456.5.peg.2403 or 1089456.5.peg.3321) or (1089456.5.peg.1644 or 1089456.5.peg.1160 or 1089456.5.peg.2504 or 1089456.5.peg.3551 or 1089456.5.peg.3184 or 1089456.5.peg.544).
- Butanoyl-CoA + Flavin adenine dinucleotide oxidized → crotonoyl-CoA(4-) + Flavin adenine dinucleotide reduced in the cytosol. acyl-CoA dehydrogenase (butanoyl-CoA), no gene assigned.
- Flavin adenine dinucleotide oxidized + glutaryl-CoA(5-) + proton → crotonoyl-CoA(4-) + carbon dioxide + Flavin adenine dinucleotide reduced in the cytosol. glutaryl-CoA dehydrogenase, no gene assigned.
- Hydroxymethylglutaryl-CoA → acetoacetate + Acetyl-CoA in the cytosol. Hydroxymethylglutaryl-CoA lyase (EC 4.1.3.4), encoded by 1089456.5.peg.2963.
- Acetoacetyl-CoA + proton + Nicotinamide adenine dinucleotide phosphate - reduced → (S)-3-hydroxybutanoyl-CoA(4-) + Nicotinamide adenine dinucleotide phosphate in the cytosol. acetoacetyl-CoA reductase reversible, encoded by 1089456.5.peg.2501.
- (S)-3-hydroxybutanoyl-CoA(4-) ⇌ (R)-3-hydroxybutanoyl-CoA(4-) in the cytosol. (S)-3-Hydroxybutanoyl-coa[c] 3-epimerase, encoded by 1089456.5.peg.2619 or 1089456.5.peg.4120 or 1089456.5.peg.5928.
- (S,S)-2,3-Butanediol + Nicotinamide adenine dinucleotide ⇌ (S)-Acetoin + proton + Nicotinamide adenine dinucleotide - reduced in the cytosol. (S,S)-Butane-2,3-diol:NAD+ oxidoreductase, encoded by 1089456.5.peg.5342.
- Water + Nicotinamide adenine dinucleotide phosphate + Succinic semialdehyde ⇌ 2 proton + Nicotinamide adenine dinucleotide phosphate - reduced + Succinate in the cytosol. succinate-semialdehyde dehydrogenase (NADP), reversible, encoded by 1089456.5.peg.353.